Steroid biosynthesis in Saccharomyces cerevisiae S288C
Subsystem of The Consensus Genome-Scale Metabolic Model of Yeast (hongzhonglu/digital_cell_course), a genome-scale metabolic model of Saccharomyces cerevisiae S288C. It holds 19 reactions and 15 genes.

1. acyl-CoA:sterol acyltransferase (oleoyl-CoA:ergosterol), ER membrane, EC 2.3.1.26
   oleoyl-CoA + ergosterol → CoA + ergosteryl oleate  (endoplasmic reticulum membrane)
   Genes: ARE1 or ARE2
   Evidence: PMID 10672016
   MetaNetX MNXR119161
   Note: rxnDirection curated (PR #227)

2. C-s24 sterol reductase, EC 1.3.1.71
   ergosta-5,7,22,24(28)-tetraen-3beta-ol + H+ + NADPH → ergosterol + NADP(+)  (endoplasmic reticulum)
   Genes: ERG4
   KEGG R05641; MetaNetX MNXR96407

3. lanosterol synthase, EC 5.4.99.7
   (S)-2,3-epoxysqualene → lanosterol  (cytoplasm)
   Genes: ERG7
   KEGG R03199; MetaNetX MNXR101117

4. cytochrome P450 lanosterol 14-alpha-demethylase (NADP), EC 1.14.13.70, 1.6.2.4
   2 H+ + lanosterol + 3 NADPH + 3 oxygen → 4,4-dimethyl-5alpha-cholesta-8,14,24-trien-3beta-ol + formate + 4 H2O + 3 NADP(+)  (cytoplasm)
   Genes: ERG11 and NCP1
   Evidence: PMID 10622712
   KEGG R05640; MetaNetX MNXR109729

5. C-14 sterol reductase, EC 1.3.1.70
   4,4-dimethyl-5alpha-cholesta-8,14,24-trien-3beta-ol + H+ + NADPH → 14-demethyllanosterol + NADP(+)  (cytoplasm)
   Genes: ERG24
   KEGG R05639; MetaNetX MNXR109728

6. C-4 sterol methyl oxidase (4,4-dimethylzymosterol), EC 1.14.13.72
   14-demethyllanosterol [cytoplasm] + 5 H+ [cytoplasm] + 3 oxygen [cytoplasm] + 6 Ferrocytochrome b5 [endoplasmic reticulum membrane] → 4beta-methylzymosterol-4alpha-carboxylic acid [cytoplasm] + 4 H2O [cytoplasm] + 6 Ferricytochrome b5 [endoplasmic reticulum membrane]
   Genes: ERG25
   KEGG R07509; MetaNetX MNXR111130
   Note: model.S(601,217) curated (PR #222)

7. C-3 sterol dehydrogenase (4-methylzymosterol), EC 1.1.1.170
   4beta-methylzymosterol-4alpha-carboxylic acid + NAD → 3-dehydro-4-methylzymosterol + CO2 + NADH  (cytoplasm)
   Genes: ERG26
   MetaNetX MNXR128630
   Note: model.S(601,211) curated (PR #222)

8. C-3 sterol keto reductase (4-methylzymosterol), EC 1.1.1.270
   3-dehydro-4-methylzymosterol + H+ + NADPH → 4alpha-methylzymosterol + NADP(+)  (cytoplasm)
   Genes: ERG27
   KEGG R07495; MetaNetX MNXR111123

9. C-4 methyl sterol oxidase, EC 1.14.13.72
   4alpha-methylzymosterol + H+ + NADPH + oxygen → H2O + NADP(+) + zymosterol intermediate 1a  (cytoplasm)
   Genes: ERG25
   MetaNetX MNXR128521

10. C-3 sterol dehydrogenase, EC 1.1.1.170
   NADP(+) + zymosterol intermediate 1c → CO2 + NADPH + zymosterol intermediate 2  (cytoplasm)
   Genes: ERG26
   Evidence: PMID 22194828
   Note: model.S(601,210) curated (PR #222)

11. C-3 sterol keto reductase (zymosterol), EC 1.1.1.270
   H+ + NADPH + zymosterol intermediate 2 → NADP(+) + zymosterol  (cytoplasm)
   Genes: ERG27
   MetaNetX MNXR123719

12. S-adenosyl-methionine delta-24-sterol-c-methyltransferase, EC 2.1.1.41
   S-adenosyl-L-methionine + zymosterol → fecosterol + H+ + S-adenosyl-L-homocysteine  (cytoplasm)
   Genes: ERG6
   KEGG R04427; MetaNetX MNXR104270

13. C-8 sterol isomerase, EC 5.-.-.-
   fecosterol → episterol  (cytoplasm)
   Genes: ERG2
   KEGG R07497; MetaNetX MNXR96432

14. C-5 sterol desaturase, EC 1.14.19.20
   episterol + H+ + NADPH + oxygen → ergosta-5,7,24(28)-trien-3beta-ol + 2 H2O + NADP(+)  (cytoplasm)
   Genes: ERG3
   MetaNetX MNXR126641

15. cholestenol delta-isomerase, lumped reaction
   oxygen + S-adenosyl-L-methionine + zymosterol → ergosta-5,7,22,24(28)-tetraen-3beta-ol + H+ + 2 H2O + S-adenosyl-L-homocysteine  (cytoplasm)
   MetaNetX MNXR96688

16. C-4 methyl sterol oxidase, EC 1.14.13.72
   H+ + NADPH + oxygen + zymosterol intermediate 1a → 2 H2O + NADP(+) + zymosterol intermediate 1b  (cytoplasm)
   Genes: ERG25
   MetaNetX MNXR128522

17. C-4 methyl sterol oxidase, EC 1.14.13.72
   NADPH + oxygen + zymosterol intermediate 1b → H2O + NADP(+) + zymosterol intermediate 1c  (cytoplasm)
   Genes: ERG25
   Evidence: PMID 22194828
   Note: model.S(601,216) curated (PR #222)

18. squalene epoxidase (NADP), EC 1.14.14.17
   H+ + NADPH + oxygen + squalene → (S)-2,3-epoxysqualene + H2O + NADP(+)  (endoplasmic reticulum)
   Genes: ERG1
   Evidence: PMID 10622712
   KEGG R02874; MetaNetX MNXR104447

19. squalene synthase, EC 2.5.1.21
   2 farnesyl diphosphate + H+ + NADPH → 2 diphosphate + NADP(+) + squalene  (cytoplasm)
   Genes: ERG9
   KEGG R06223; MetaNetX MNXR104529

Genes: ARE1, ARE2, ERG24, ERG26, ERG27, ERG25, ERG3, ERG2, ERG4, ERG11, NCP1, ERG7, ERG6, ERG1, ERG9